One subsystem of Path2Models BMID000000142468, a genome-scale metabolic model of Escherichia coli P12b: 1 reaction.
The model assigns no subsystems; reactions are grouped by the KEGG pathway of their KEGG reaction, so a group may be only a fragment of its pathway. Arrows are two-way because the pipeline did not curate directions.

1. Glycocholate amidohydrolase, EC 3.5.1.24
   glycocholate + H2O <-> glycine + cholate  (intracellular)

Subsystem: Primary bile acid biosynthesis